Tyrosine metabolism in an organism or community that the file does not name
Subsystem of S28_minglc_871_04-11-2021 (andreas-wagner-uzh/community-assembly-2022), a genome-scale metabolic model of an organism or community that the file does not name. It holds 10 reactions.
The model file names no subsystems; reactions are grouped by the subsystem or pathway that their identifiers have in BiGG, VMH, KEGG or MetaCyc, so a group may be only a fragment of its pathway.

reaction | equation | compartment | EC | gene rule | PMID
R04883: 3,4-Dihydroxymandelaldehyde:NADP+ oxidoreductase | H2O + NADP + 3,4-Dihydroxymandelaldehyde ⇌ NADPH + H+ + Dihydroxymandelic acid | cytosol | - | - | -
R02657: rxn01920 | H2O + O2 + Gentisate aldehyde → H2O2 + Gentisate | cytosol | - | - | -
R02489: Gentisate carboxy-lyase | Gentisate ⇌ CO2 + Quinol | cytosol | - | - | -
R02695: 4-Hydroxyphenylacetaldehyde:NAD+ oxidoreductase | H2O + NAD + 4-Hydroxyphenylacetaldehyde → NADH + H+ + 4-Hydroxyphenylacetate | cytosol | - | - | -
R02514: 4-hydroxyphenylacetate,NADH:oxygen oxidoreductase (1-hydroxylating) | NADH + O2 + H+ + 4-Hydroxyphenylacetate → H2O + NAD + Homogentisate | cytosol | - | - | -
R02519: Homogentisate:oxygen 1,2-oxidoreductase (decyclizing) | O2 + Homogentisate → 4-Maleylacetoacetate | cytosol | - | - | -
R03181: 4-Maleylacetoacetate cis-trans-isomerase | 4-Maleylacetoacetate → Fumarylacetoacetate | cytosol | - | - | -
R02516: 4-hydroxyphenylacetate,NADPH:oxygen oxidoreductase (1-hydroxylating) | NADPH + O2 + H+ + 4-Hydroxyphenylacetate → H2O + NADP + Homogentisate | cytosol | - | - | -
R00731: L-Tyrosine:oxygen oxidoreductase | O2 + 2 H+ + L-Tyrosine → H2O + L-Dopa | cytosol | - | - | -
R02080: 3-Hydroxy-L-tyrosine carboxy-lyase | L-Dopa → CO2 + dopa | cytosol | - | - | -